Histidine metabolism in an organism or community that the file does not name
Subsystem of 1496.2746.PATRIC.KEGGprot.bhi (csbl/cdifficile_diet_interactions), a genome-scale metabolic model of an organism or community that the file does not name. It holds 13 reactions and 21 genes.
The model file names no subsystems; reactions are grouped by the subsystem or pathway that their identifiers have in BiGG, VMH, KEGG or MetaCyc, so a group may be only a fragment of its pathway.
Identifiers like abi:Aboo_1291 are KEGG genes, often of other species, which seem to stand in for this genome's matching genes.

1. 4-imidazolone-5-propanoate amidohydrolase, EC 3.5.2.7
   4-Imidazolone-5-propanoate + H2O → N-Formimino-L-glutamate  (cytosol)
   Genes: abi:Aboo_1291 or tpk:JO40_03860

2. 5-Formiminotetrahydrofolate:L-glutamate N-formiminotransferase, EC 2.1.2.5
   5-Formiminotetrahydrofolate + L-Glutamate ⇌ Tetrahydrofolate + N-Formimino-L-glutamate  (cytosol)
   Genes: bbau:AEM51_01765

3. Phosphoribosyladenosine Triphosphate:Pyrophosphate Phosphoribosyltransferase, EC 2.4.2.17
   ATP + PRPP → PPi + H+ + Phosphoribosyl-ATP  (cytosol)
   Genes: cdc:CD196_1419 or cdf:CD630_15480

4. Phosphoribosyl-Atp Pyrophosphatase, EC 3.6.1.31
   Phosphoribosyl-ATP + H2O → Phosphoribosyl-AMP + PPi + 2 H+  (cytosol)
   Genes: cdc:CD196_1426

5. 1-(5-phospho-D-ribosyl)-AMP 1,6-hydrolase, EC 3.5.4.19
   H2O + Phosphoribosyl-AMP ⇌ phosphoribosylformiminoaicar-phosphate  (cytosol)
   Genes: cdc:CD196_1426

6. 1-(5-Phosphoribosyl)-5-[(5-Phosphoribosylamino)Methylideneamino]Imidazole-4-Carboxamide Ketol-Isomerase, EC 5.3.1.16
   phosphoribosylformiminoaicar-phosphate ⇌ phosphoribulosylformimino-AICAR-phosphate  (cytosol)
   Genes: cdc:CD196_1424

7. GLUTAMIDOTRANS-RXN, EC 2.4.2.-, 4.1.3.-, 4.3.2.10
   phosphoribulosylformimino-AICAR-phosphate + L-Glutamine → D-erythro-imidazol-glycerol-phosphate + L-Glutamate + H+ + AICAR  (cytosol)
   Genes: cdc:CD196_1423 or cdc:CD196_1425

8. 5-Amino-2-oxopentanoate:2-oxoglutarate aminotransferase, EC 2.6.1.9
   imidazole acetol-phosphate + L-Glutamate ⇌ 2-Oxoglutarate + L-histidinol-phosphate  (cytosol)
   Genes: cdc:CD196_2064 or tep:TepRe1_2041 or cdf:CD630_15490

9. HISTIDPHOS-RXN, EC 3.1.3.15
   L-histidinol-phosphate + H2O → L-Histidinol + Phosphate  (cytosol)
   Genes: pste:PSTEL_21570 or cdc:CD196_0683 or cdc:CD196_2054 or meku:HUW50_06775 or ert:EUR_24750 or cdc:CD196_0950

10. Histidinol dehydrogenase, EC 1.1.1.23
   NAD + L-Histidinol ⇌ NADH + H+ + L-Histidinal  (cytosol)
   Genes: cdf:CD630_15820

11. Histidinal dehydrogenase, EC 1.1.1.23
   L-Histidinal + H2O + NAD ⇌ L-Histidine + NADH + 2 H+  (cytosol)
   Genes: cdf:CD630_15820

12. D-erythro-1-(Imidazol-4-yl)glycerol 3-phosphate hydro-lyase, EC 4.2.1.19
   D-erythro-imidazol-glycerol-phosphate → H2O + imidazole acetol-phosphate  (cytosol)
   Genes: cdc:CD196_1422

13. Imidazole acetaldehyde:NAD+ oxidoreductase, EC 1.2.1.3
   Imidazole acetaldehyde + H2O + NAD ⇌ 4-Imidazoleacetate + NADH + 2 H+  (cytosol)
   Genes: cdc:CD196_2070

Genes: pste:PSTEL_21570, cdc:CD196_0683, cdc:CD196_2054, meku:HUW50_06775, ert:EUR_24750, cdc:CD196_0950, cdf:CD630_15820, cdc:CD196_1423, cdc:CD196_1425, abi:Aboo_1291, tpk:JO40_03860, cdc:CD196_2064, tep:TepRe1_2041, cdf:CD630_15490, cdc:CD196_1426, cdc:CD196_1419, cdf:CD630_15480, cdc:CD196_1424, cdc:CD196_2070, bbau:AEM51_01765, cdc:CD196_1422